A KEGG organism pathway
Organism: Staphylococcus lloydii (Prokaryotes > Bacteria > Bacilli > Staphylococcus)
Derived from the reference map by orthology, which does not show that the pathway is active here.

Reaction sequence 1
(1) Pyruvate => (S)-2-Acetolactate. (S)-2-Acetolactate + CO2 <=> 2 Pyruvate (R00226, EC 2.2.1.6). Catalysed by acetolactate synthase I/II/III large subunit: alsS (ISP08_00600), alsS (ISP08_00720), ilvB (ISP08_04355); acetolactate synthase I/III small subunit: ilvN (ISP08_04350).
(2) (S)-2-Acetolactate <=> 3-Hydroxy-3-methyl-2-oxobutanoic acid (R05071, EC 1.1.1.86). Catalysed by ketol-acid reductoisomerase: ilvC (ISP08_04345).
(3) 3-Hydroxy-3-methyl-2-oxobutanoic acid => (R)-2,3-Dihydroxy-3-methylbutanoate. (R)-2,3-Dihydroxy-3-methylbutanoate + NADP+ <=> 3-Hydroxy-3-methyl-2-oxobutanoic acid + NADPH + H+ (R04440, EC 1.1.1.86). Catalysed by ketol-acid reductoisomerase: ilvC.
Alternative to steps 2-3: (S)-2-Acetolactate => (R)-2,3-Dihydroxy-3-methylbutanoate. (R)-2,3-Dihydroxy-3-methylbutanoate + NADP+ <=> (S)-2-Acetolactate + NADPH + H+ (R04439, EC 1.1.1.86). Catalysed by ketol-acid reductoisomerase: ilvC.
(4) (R)-2,3-Dihydroxy-3-methylbutanoate => 3-Methyl-2-oxobutanoic acid. (R)-2,3-Dihydroxy-3-methylbutanoate <=> 3-Methyl-2-oxobutanoic acid + H2O (R04441, EC 4.2.1.9). Catalysed by dihydroxy-acid dehydratase: ilvD (ISP08_01480), ilvD (ISP08_04360).
(5) 3-Methyl-2-oxobutanoic acid <=> L-Valine. L-Valine + 2-Oxoglutarate <=> 3-Methyl-2-oxobutanoic acid + L-Glutamate (R01214, EC 2.6.1.42). Catalysed by branched-chain amino acid aminotransferase: ISP08_10935.
(6) New starting compound: 2-Oxobutanoate => (S)-2-Aceto-2-hydroxybutanoate. Pyruvate + 2-Oxobutanoate <=> (S)-2-Aceto-2-hydroxybutanoate + CO2 (R08648, EC 2.2.1.6). Catalysed by acetolactate synthase I/II/III large subunit: alsS, ilvB; acetolactate synthase I/III small subunit: ilvN.
(7) (S)-2-Aceto-2-hydroxybutanoate <=> (R)-3-Hydroxy-3-methyl-2-oxopentanoate (R05069, EC 1.1.1.86). Catalysed by ketol-acid reductoisomerase: ilvC.
(8) (R)-3-Hydroxy-3-methyl-2-oxopentanoate => (R)-2,3-Dihydroxy-3-methylpentanoate. (R)-2,3-Dihydroxy-3-methylpentanoate + NADP+ <=> (R)-3-Hydroxy-3-methyl-2-oxopentanoate + NADPH + H+ (R05068, EC 1.1.1.86). Catalysed by ketol-acid reductoisomerase: ilvC.
(9) (R)-2,3-Dihydroxy-3-methylpentanoate => (S)-3-Methyl-2-oxopentanoic acid. (R)-2,3-Dihydroxy-3-methylpentanoate <=> (S)-3-Methyl-2-oxopentanoic acid + H2O (R05070, EC 4.2.1.9). Catalysed by dihydroxy-acid dehydratase: ilvD.
(10) (S)-3-Methyl-2-oxopentanoic acid <=> L-Isoleucine. L-Isoleucine + 2-Oxoglutarate <=> (S)-3-Methyl-2-oxopentanoic acid + L-Glutamate (R02199, EC 2.6.1.42). Catalysed by branched-chain amino acid aminotransferase: ISP08_10935.

Reaction sequence 2
(1) Oxaloacetate + Acetyl-CoA => Citrate. Citrate + CoA <=> Acetyl-CoA + H2O + Oxaloacetate (R00351, EC 2.3.3.5). Catalysed by 2-methylcitrate synthase: ISP08_05805.
(2) Citrate => Isocitrate. Citrate <=> cis-Aconitate + H2O (R01325, EC 4.2.1.3). Catalysed by aconitate hydratase A / 2-methylisocitrate dehydratase: acnA (ISP08_07380). Then: Isocitrate <=> cis-Aconitate + H2O (R01900, EC 4.2.1.3). Catalysed by aconitate hydratase A / 2-methylisocitrate dehydratase: acnA. Alternatively: Citrate <=> Isocitrate (R01324, EC 4.2.1.3). Catalysed by aconitate hydratase A / 2-methylisocitrate dehydratase: acnA.
(3) Isocitrate => 2-Oxoglutarate. Isocitrate + NADP+ <=> Oxalosuccinate + NADPH + H+ (R01899, EC 1.1.1.42). Catalysed by isocitrate dehydrogenase: icd (ISP08_05810). Then: Oxalosuccinate <=> 2-Oxoglutarate + CO2 (R00268, EC 1.1.1.42). Catalysed by isocitrate dehydrogenase: icd. Alternatively: Isocitrate + NADP+ <=> 2-Oxoglutarate + CO2 + NADPH + H+ (R00267, EC 1.1.1.42). Catalysed by isocitrate dehydrogenase: icd.

Reaction sequence 3
(1) 3-Methyl-2-oxobutanoic acid + Acetyl-CoA => alpha-Isopropylmalate. alpha-Isopropylmalate + CoA <=> Acetyl-CoA + 3-Methyl-2-oxobutanoic acid + H2O (R01213, EC 2.3.3.13). Catalysed by 2-isopropylmalate synthase: ISP08_04340.
(2) alpha-Isopropylmalate => (2R,3S)-3-Isopropylmalate. alpha-Isopropylmalate <=> 2-Isopropylmaleate + H2O (R03968, EC 4.2.1.33). Catalysed by 3-isopropylmalate/(R)-2-methylmalate dehydratase large subunit: leuC (ISP08_04330); 3-isopropylmalate/(R)-2-methylmalate dehydratase small subunit: leuD (ISP08_04325). Then: (2R,3S)-3-Isopropylmalate <=> 2-Isopropylmaleate + H2O (R04001, EC 4.2.1.33). Catalysed by 3-isopropylmalate/(R)-2-methylmalate dehydratase large subunit: leuC; 3-isopropylmalate/(R)-2-methylmalate dehydratase small subunit: leuD.
(3) (2R,3S)-3-Isopropylmalate => 4-Methyl-2-oxopentanoate. (2R,3S)-3-Isopropylmalate + NAD+ <=> (2S)-2-Isopropyl-3-oxosuccinate + NADH + H+ (R04426, EC 1.1.1.85). Catalysed by 3-isopropylmalate dehydrogenase: leuB (ISP08_04335). Then: 4-Methyl-2-oxopentanoate + CO2 <=> (2S)-2-Isopropyl-3-oxosuccinate (R01652). Non-enzymatic.

Reaction sequence 4 (genes listed for only part of it)
(1) L-Glutamate => N-Acetyl-L-glutamate. Acetyl-CoA + L-Glutamate <=> CoA + N-Acetyl-L-glutamate (R00259, EC 2.3.1.1). Catalysed by glutamate N-acetyltransferase / amino-acid N-acetyltransferase: argJ (ISP08_01900).
(2) N-Acetyl-L-glutamate => N-Acetyl-L-glutamate 5-phosphate. ATP + N-Acetyl-L-glutamate <=> ADP + N-Acetyl-L-glutamate 5-phosphate (R02649, EC 2.7.2.8). Catalysed by acetylglutamate kinase: argB (ISP08_01905).
(3) N-Acetyl-L-glutamate 5-phosphate => N-Acetyl-L-glutamate 5-semialdehyde. N-Acetyl-L-glutamate 5-semialdehyde + Orthophosphate + NADP+ <=> N-Acetyl-L-glutamate 5-phosphate + NADPH + H+ (R03443, EC 1.2.1.38). Catalysed by N-acetyl-gamma-glutamyl-phosphate reductase: argC (ISP08_01895).
(4) N-Acetyl-L-glutamate 5-semialdehyde => N-Acetylornithine. Reaction R02283. No gene is listed for this step.
(5) N-Acetylornithine => L-Ornithine. N-Acetylornithine + L-Glutamate <=> L-Ornithine + N-Acetyl-L-glutamate (R02282, EC 2.3.1.35). Catalysed by glutamate N-acetyltransferase / amino-acid N-acetyltransferase: argJ.

Reaction sequence 5 (genes listed for only part of it)
(1) Pyruvate => (R)-2-Methylmalate. Reaction R07399. No gene is listed for this step.
(2) (R)-2-Methylmalate => 2-Methylmaleate. (R)-2-Methylmalate <=> 2-Methylmaleate + H2O (R03896, EC 4.2.1.35). Catalysed by 3-isopropylmalate/(R)-2-methylmalate dehydratase large subunit: leuC; 3-isopropylmalate/(R)-2-methylmalate dehydratase small subunit: leuD.
(3) 2-Methylmaleate => D-erythro-3-Methylmalate. 2-Methylmaleate + H2O <=> D-erythro-3-Methylmalate (R03898, EC 4.2.1.35). Catalysed by 3-isopropylmalate/(R)-2-methylmalate dehydratase large subunit: leuC; 3-isopropylmalate/(R)-2-methylmalate dehydratase small subunit: leuD.
(4) D-erythro-3-Methylmalate => 2-Oxobutanoate. 2-Oxobutanoate + CO2 + NADH + H+ <=> D-erythro-3-Methylmalate + NAD+ (R00994, EC 1.1.1.85). Catalysed by 3-isopropylmalate dehydrogenase: leuB.

Further reactions
L-Aspartate => 4-Phospho-L-aspartate. ATP + L-Aspartate <=> ADP + 4-Phospho-L-aspartate (R00480, EC 2.7.2.4). Catalysed by aspartate kinase: ISP08_07185, ISP08_07500.
4-Phospho-L-aspartate => L-Aspartate 4-semialdehyde. L-Aspartate 4-semialdehyde + Orthophosphate + NADP+ <=> 4-Phospho-L-aspartate + NADPH + H+ (R02291, EC 1.2.1.11). Catalysed by aspartate-semialdehyde dehydrogenase: ISP08_07180.
2-Oxoglutarate => Succinyl-CoA. 2 Reduced ferredoxin + Succinyl-CoA + CO2 + 2 H+ <=> 2 Oxidized ferredoxin + 2-Oxoglutarate + CoA (R01197, EC 1.2.7.11, 1.2.7.3). Catalysed by 2-oxoglutarate/2-oxoacid ferredoxin oxidoreductase subunit alpha: ISP08_07660; 2-oxoglutarate/2-oxoacid ferredoxin oxidoreductase subunit beta: ISP08_07655.
2-Oxoglutarate => Succinyl-CoA. 2-Oxoglutarate + CoA + NAD+ <=> Succinyl-CoA + CO2 + NADH + H+ (R08549, EC 1.2.1.105). Catalysed by 2-oxoglutarate dehydrogenase E1 component: ISP08_07075; dihydrolipoyl dehydrogenase: lpdA (ISP08_06635), lpdA (ISP08_08530); 2-oxoglutarate dehydrogenase E2 component (dihydrolipoamide succinyltransferase): sucB (ISP08_07080).
2-Oxoadipate => Glutaryl-CoA. 2-Oxoadipate + CoA + NAD+ <=> Glutaryl-CoA + CO2 + NADH + H+ (R01933, EC 1.2.1.-). Catalysed by dihydrolipoyl dehydrogenase: lpdA; 2-oxoglutarate dehydrogenase E2 component (dihydrolipoamide succinyltransferase): sucB.
Pyruvate => Acetyl-CoA. Pyruvate + CoA + NAD+ <=> Acetyl-CoA + CO2 + NADH + H+ (R00209, EC 1.2.1.104). Catalysed by pyruvate dehydrogenase E1 component subunit alpha: pdhA (ISP08_08545); pyruvate dehydrogenase E1 component subunit beta: ISP08_08540; dihydrolipoyl dehydrogenase: lpdA; pyruvate dehydrogenase E2 component (dihydrolipoyllysine-residue acetyltransferase): ISP08_08535.
Pyruvate => Acetyl-CoA. 2 Reduced ferredoxin + Acetyl-CoA + CO2 + 2 H+ <=> 2 Oxidized ferredoxin + Pyruvate + CoA (R01196, EC 1.2.7.11). Catalysed by 2-oxoglutarate/2-oxoacid ferredoxin oxidoreductase subunit alpha: ISP08_07660; 2-oxoglutarate/2-oxoacid ferredoxin oxidoreductase subunit beta: ISP08_07655.
(S)-2-Acetolactate => (R)-Acetoin. (S)-2-Acetolactate <=> (R)-Acetoin + CO2 (R02948, EC 4.1.1.5). Catalysed by acetolactate decarboxylase: budA (ISP08_00605), budA (ISP08_00725).
3-Methyl-2-oxobutanoic acid => 2-Methylpropanoyl-CoA. 3-Methyl-2-oxobutanoic acid + CoA + NAD+ <=> 2-Methylpropanoyl-CoA + CO2 + NADH + H+ (R01210, EC 1.2.1.25). Catalysed by 2-oxoisovalerate dehydrogenase E1 component subunit alpha: ISP08_06640; 2-oxoisovalerate dehydrogenase E1 component subunit beta: ISP08_06645; dihydrolipoyl dehydrogenase: lpdA; 2-oxoisovalerate dehydrogenase E2 component (dihydrolipoyl transacylase): ISP08_06650.
2-Oxobutanoate <=> (S)-2-Aminobutanoate. (S)-2-Aminobutanoate + 2-Oxoglutarate <=> 2-Oxobutanoate + L-Glutamate (R10991, EC 2.6.1.42). Catalysed by branched-chain amino acid aminotransferase: ISP08_10935.
(S)-3-Methyl-2-oxopentanoic acid => (S)-2-Methylbutanoyl-CoA. (S)-3-Methyl-2-oxopentanoic acid + CoA + NAD+ <=> (S)-2-Methylbutanoyl-CoA + CO2 + NADH + H+ (R03171, EC 1.2.1.25). Catalysed by 2-oxoisovalerate dehydrogenase E1 component subunit alpha: ISP08_06640; 2-oxoisovalerate dehydrogenase E1 component subunit beta: ISP08_06645; dihydrolipoyl dehydrogenase: lpdA; 2-oxoisovalerate dehydrogenase E2 component (dihydrolipoyl transacylase): ISP08_06650.
alpha-Isopropylmalate => (2R,3S)-3-Isopropylmalate. (2R,3S)-3-Isopropylmalate <=> alpha-Isopropylmalate (R10170, EC 4.2.1.33). Catalysed by 3-isopropylmalate/(R)-2-methylmalate dehydratase large subunit: leuC; 3-isopropylmalate/(R)-2-methylmalate dehydratase small subunit: leuD.
(2R,3S)-3-Isopropylmalate => 4-Methyl-2-oxopentanoate. (2R,3S)-3-Isopropylmalate + NAD+ <=> 4-Methyl-2-oxopentanoate + CO2 + NADH + H+ (R10052, EC 1.1.1.85). Catalysed by 3-isopropylmalate dehydrogenase: leuB.
4-Methyl-2-oxopentanoate <=> L-Leucine. L-Leucine + 2-Oxoglutarate <=> 4-Methyl-2-oxopentanoate + L-Glutamate (R01090, EC 2.6.1.42). Catalysed by branched-chain amino acid aminotransferase: ISP08_10935.
4-Methyl-2-oxopentanoate => 3-Methylbutanoyl-CoA. 4-Methyl-2-oxopentanoate + CoA + NAD+ <=> 3-Methylbutanoyl-CoA + CO2 + NADH + H+ (R01651, EC 1.2.1.25). Catalysed by 2-oxoisovalerate dehydrogenase E1 component subunit alpha: ISP08_06640; 2-oxoisovalerate dehydrogenase E1 component subunit beta: ISP08_06645; dihydrolipoyl dehydrogenase: lpdA; 2-oxoisovalerate dehydrogenase E2 component (dihydrolipoyl transacylase): ISP08_06650.
2-(2'-Methylthio)ethylmalic acid <=> 3-(2'-Methylthio)ethylmalic acid (R08620, EC 4.2.1.170). Catalysed by 3-isopropylmalate/(R)-2-methylmalate dehydratase large subunit: leuC.
Links 2-Oxo-5-methylthiopentanoic acid and Homomethionine. 2-Oxo-5-methylthiopentanoic acid + L-Amino acid <=> Homomethionine + 2-Oxo acid (R08622, EC 2.6.1.-). Catalysed by branched-chain amino acid aminotransferase: ISP08_10935.
2-(3'-Methylthio)propylmalic acid <=> 3-(3'-Methylthio)propylmalic acid (R08624, EC 4.2.1.170). Catalysed by 3-isopropylmalate/(R)-2-methylmalate dehydratase large subunit: leuC.
Links 2-Oxo-6-methylthiohexanoic acid and Dihomomethionine. 2-Oxo-6-methylthiohexanoic acid + L-Amino acid <=> Dihomomethionine + 2-Oxo acid (R08626, EC 2.6.1.-). Catalysed by branched-chain amino acid aminotransferase: ISP08_10935.
2-(4'-Methylthio)butylmalic acid <=> 3-(4'-Methylthio)butylmalic acid (R08628, EC 4.2.1.170). Catalysed by 3-isopropylmalate/(R)-2-methylmalate dehydratase large subunit: leuC.
2-(5'-Methylthio)pentylmalic acid <=> 3-(5'-Methylthio)pentylmalic acid (R08634, EC 4.2.1.170). Catalysed by 3-isopropylmalate/(R)-2-methylmalate dehydratase large subunit: leuC.
2-(6'-Methylthio)hexylmalic acid <=> 3-(6'-Methylthio)hexylmalic acid (R08641, EC 4.2.1.170). Catalysed by 3-isopropylmalate/(R)-2-methylmalate dehydratase large subunit: leuC.
2-(7'-Methylthio)heptylmalic acid <=> 3-(7'-Methylthio)heptylmalic acid (R08645, EC 4.2.1.170). Catalysed by 3-isopropylmalate/(R)-2-methylmalate dehydratase large subunit: leuC.

Name of this pathway: 2-Oxocarboxylic acid metabolism - Staphylococcus lloydii
KEGG pathway sllo01210
Class: Pathway map

2-Oxocarboxylic acids, also called 2-oxo acids and alpha-keto acids, are the most elementary set of metabolites that includes pyruvate (2-oxopropanoate), 2-oxobutanoate, oxaloacetate (2-oxosuccinate) and 2-oxoglutarate. This diagram illustrates the architecture of chain extension and modification reaction modules for 2-oxocarboxylic acids. The chain extension module RM001 is a tricarboxylic pathway where acetyl-CoA derived carbon is used to extend the chain length by one. The chain modification modules RM002 (including RM032) and RM033, together with a reductive amination step (RC00006 or RC00036), generate basic and branched-chain amino acids, respectively. The modification module RM030 is used in the biosynthesis of glucosinolates, a class of plant secondary metabolites, for conversion to oxime followed by addition of thio-glucose moiety. Furthermore, the chain extension from 2-oxoadipate to 2-oxosuberate is followed by coenzyme B biosynthesis in methonogenic archaea.

Modules complete in this genome
Valine/isoleucine biosynthesis, pyruvate => valine / 2-oxobutanoate => isoleucine (M00019)
Citrate cycle, first carbon oxidation, oxaloacetate => 2-oxoglutarate (M00010)
Citrate cycle, second carbon oxidation, 2-oxoglutarate => oxaloacetate (M00011)
Leucine biosynthesis, 2-oxoisovalerate => 2-oxoisocaproate (M00432)
Pyruvate oxidation, pyruvate => acetyl-CoA (M00307)

Related pathways
Citrate cycle (TCA cycle); Arginine biosynthesis; Alanine, aspartate and glutamate metabolism; Glycine, serine and threonine metabolism; Cysteine and methionine metabolism; Valine, leucine and isoleucine biosynthesis; Lysine biosynthesis; Lysine degradation; Pyruvate metabolism; Propanoate metabolism; Methane metabolism
